One subsystem of AGORA2 Bacillus cereus Q1, a genome-scale metabolic model of Bacillus cereus Q1, version 2.01: 9 reactions and 44 genes.

1. 3, 4-Dihydroxyphenylethyleneglycol:NAD+ Oxidoreductase, EC 1.1.1.1
   3,4-Dihydroxymandelaldehyde + H+ + NADH ⇌ 3,4-Dihydroxyphenylethyleneglycol + NAD+  (cytosol)
   Genes: BCQ_RS11120 or WP_000546055.1 or WP_001158493.1 or WP_000437339.1 or WP_000644320.1 or WP_000645254.1 or BCQ_RS14835 or BCQ_RS04395 or BCQ_RS21035 or BCQ_RS12675

2. 3-Maleylpyruvate cis-trans-isomerase
   Maleylpyruvate ⇌ 3-Fumarylpyruvate  (cytosol)
   Genes: WP_001214228.1 or WP_000727487.1 or WP_000710066.1

3. prephenate dehydrogenase, EC 1.3.1.12
   NAD+ + Prephenate → 3-(4-hydroxyphenyl)pyruvate + CO2 + NADH  (cytosol)
   Genes: 361100.6.2770_15.peg

4. 4-Hydroxyphenylpyruvate:Oxygen Oxidoreductase, EC 1.13.11.27
   3-(4-hydroxyphenyl)pyruvate + O2 → CO2 + homogentisate  (cytosol)
   Genes: (BCQ_RS01295 or WP_000810913.1) or (WP_000810913.1 or BCQ_RS01295)

5. Homogentisate:Oxygen 1, 2-Oxidoreductase (Decyclizing), EC 1.13.11.5
   homogentisate + O2 → 4-maleylacetoacetate + H+  (cytosol)
   Genes: BCQ_RS01305 or WP_000499916.1

6. 4-Hydroxyphenylpyruvate:oxygen oxidoreductase (decarboxylating)
   2 3-(4-hydroxyphenyl)pyruvate + O2 → 2 4-hydroxyphenylacetate + 2 CO2  (cytosol)
   Genes: WP_000467231.1

7. Tyrosine Transaminase, EC 2.6.1.1, 2.6.1.5, 2.6.1.57, 2.6.1.9
   2-Oxoglutarate + L-tyrosine ⇌ 3-(4-hydroxyphenyl)pyruvate + L-glutamate  (cytosol)
   Genes: 361100.6.1526_17_20.peg or 361100.6.1526_17_20.peg or 361100.6.1553_16_21.peg or 361100.6.1553_16_21.peg or 361100.6.1925_21.peg or 361100.6.2433_21.peg or 361100.6.2457_21.peg or 361100.6.2507_21.peg or 361100.6.272_21.peg or 361100.6.2771_17_20.peg or 361100.6.2771_17_20.peg or 361100.6.2865_21.peg or 361100.6.3572_21.peg or 361100.6.4759_21.peg or 361100.6.4764_21.peg

8. PrephenateNADP+ oxidoreductase(decarboxylating), EC 1.3.1.13
   NADP+ + Prephenate → 3-(4-hydroxyphenyl)pyruvate + CO2 + NADPH  (cytosol)
   Genes: WP_000549201.1 or BCQ_RS14045

9. ATP:[protein]-L-tyrosine O-phosphotransferase (receptor-type)
   ATP + H+ + Protein tyrosine ⇌ Protein Tyrosine Phosphate + ADP  (cytosol)
   Genes: WP_000270749.1 or WP_000886980.1 or WP_000276088.1 or WP_000242717.1 or WP_000910761.1 or BCQ_RS02225 or WP_000644059.1 or WP_000438991.1 or WP_000592370.1 or WP_000817979.1 or WP_000485103.1

Subsystem: Tyrosine metabolism